AGORA2 Clostridium botulinum A str ATCC 19397: Vitamin B2 metabolism
Organism: Clostridium botulinum A str ATCC 19397
12 reactions and 13 genes.

1. 3,4-Dihydroxy-2-butanone-4-phosphate synthase, EC 4.1.99.12
   D-ribulose 5-phosphate(2-) => 3,4-dihydroxy-2-butanone 4-phosphate + Formate + H+  (cytosol)
   Genes: 441770.6."2740_6.peg or 441770.6.2792_6".peg
   MetaNetX MNXR26412

2. riboflavin synthase, EC 2.5.1.9
   4-(1-D-Ribitylamino)-5-aminouracil + 3,4-dihydroxy-2-butanone 4-phosphate => 6,7-Dimethyl-8-(1-D-ribityl)lumazine + 2 H2O + phosphate  (cytosol)
   Genes: 441770.6.2739_8.peg
   MetaNetX MNXR82301

3. riboflavin synthase, EC 2.5.1.9
   2 6,7-Dimethyl-8-(1-D-ribityl)lumazine => 4-(1-D-Ribitylamino)-5-aminouracil + Riboflavin  (cytosol)
   Genes: 441770.6.2741_10.peg
   MetaNetX MNXR84099

4. Riboflavin Kinase, EC 2.7.1.26
   ATP + Riboflavin => ADP + FMN + H+  (cytosol)
   Genes: 441770.6.2200_19_17.peg
   KEGG R00549; MetaNetX MNXR103429

5. FMN Adenylyltransferase, EC 2.7.7.2
   ATP + FMN + H+ => FAD + Diphosphate  (cytosol)
   Genes: 441770.6.2200_19_17.peg
   Rhea 17240; KEGG R00161; MetaNetX MNXR95501

6. GTP cyclohydrolase II, EC 3.5.4.25
   GTP + 3 H2O => 2,5-Diamino-6-hydroxy-4-(5-phosphoribosylamino)-pyrimidine + Formate + 2 H+ + Diphosphate  (cytosol)
   Genes: 441770.6.2740_6.peg
   MetaNetX MNXR2835

7. diaminohydroxyphosphoribosylaminopyrimidine deaminase, EC 3.5.4.26
   2,5-Diamino-6-hydroxy-4-(5-phosphoribosylamino)-pyrimidine + H2O + H+ => 5-Amino-6-(5-phosphoribosylamino)uracil + Ammonium  (cytosol)
   Genes: ((g.1488.peg.1487) and (g.1488.peg.1487)) or ((g.1488.peg.165))
   MetaNetX MNXR82287

8. 5-amino-6-(5-phosphoribosylamino)uracil reductase, EC 1.1.1.193
   5-Amino-6-(5-phosphoribosylamino)uracil + H+ + NADPH => 5-Amino-6-(5-phosphoribitylamino)uracil + NADP+  (cytosol)
   Genes: 441770.6.2742_2_5.peg
   MetaNetX MNXR745

9. pyrimidine phosphatase, EC 3.1.3.-
   5-Amino-6-(5-phosphoribitylamino)uracil + H2O => 4-(1-D-Ribitylamino)-5-aminouracil + phosphate  (cytosol)
   MetaNetX MNXR4352

10. GTP cyclohydrolase II (25drapp), EC 3.5.4.25
   GTP + 3 H2O => 2,5-Diamino-6-(ribosylamino)-4-(3H)-pyrimidinone 5-phosphate + Formate + 2 H+ + Diphosphate  (cytosol)
   Genes: 441770.4.peg.2648

11. diaminohydroxyphosphoribosylaminopryrimidine deaminase (25drapp), EC 3.5.4.26
   2,5-Diamino-6-(ribosylamino)-4-(3H)-pyrimidinone 5-phosphate + H2O + H+ => 5-Amino-6-(5-phosphoribosylamino)uracil + Ammonium  (cytosol)
   Genes: 441770.6.2742_2_5.peg

12. GTP diphosphokinase, EC 2.7.6.5
   ATP + GTP => AMP + Guanosine 3-diphosphate 5-triphosphate + H+  (cytosol)
   Genes: ((g.1488.peg.2252)) or ((g.1488.peg.427 or g.1488.peg.803))
   MetaNetX MNXR69192